Gut microbiome atlas model msp_0362: Chloroalkane and chloroalkene degradation
Organism: Clostridium saudiense (metagenomic species pangenome msp_0362)
5 reactions.
The model file names no subsystems; reactions are grouped by the subsystem or pathway that their identifiers have in BiGG, VMH, KEGG or MetaCyc, so a group may be only a fragment of its pathway.

1. Chloroacetaldehyde:NAD+ oxidoreductase (rxn03598), EC 1.2.1.3
   H2O + NAD + 2-Chloroethanal -> NADH + 2 H+ + Chloroacetic acid  (cytosol)

2. trans-3-Chloro-2-propene-1-ol:NAD+ oxidoreductase (rxn14054), EC 1.1.1.1
   NAD + trans-3-Chloro-2-propene-1-ol <-> NADH + H+ + 3-Chloroallyl aldehyde  (cytosol)

3. rxn03552, EC 1.2.1.3
   H2O + 3-Chloroallyl aldehyde -> 3 H+ + trans-3-Chloroacrylic acid  (cytosol)

4. cis-3-Chloro-2-propene-1-ol:NAD+ oxidoreductase (rxn14089), EC 1.1.1.1
   NAD + cis-3-Chloro-2-propene-1-ol <-> NADH + H+ + cis-3-Chloroallyl aldehyde  (cytosol)

5. rxn06890, EC 1.2.1.3
   H2O + cis-3-Chloroallyl aldehyde -> 3 H+ + cis-3-Chloroacrylic acid  (cytosol)